# Tryptophan metabolism - Pectobacterium parmentieri WPP163
KEGG pathway pwa00380
Organism: Pectobacterium parmentieri WPP163 (Prokaryotes > Bacteria > Enterobacteria > Pectobacterium)
Genes are placed on KEGG's reference pathway by orthology. The organism may not use every step.
Class: Metabolism > Amino acid metabolism

Reactions
* 3-Hydroxyanthranilate => Cinnavalininate. 2 3-Hydroxyanthranilate + 4 Oxygen <=> Cinnavalininate + 2 Superoxide + 2 Hydrogen peroxide + 2 H+ (R02670, EC 1.11.1.21). Catalysed by catalase-peroxidase: Pecwa_2689.
* 2-Oxoadipate => Glutaryl-CoA. 2-Oxoadipate + CoA + NAD+ <=> Glutaryl-CoA + CO2 + NADH + H+ (R01933, EC 1.2.1.-). Catalysed by dihydrolipoyl dehydrogenase: Pecwa_3752; 2-oxoglutarate dehydrogenase E2 component (dihydrolipoamide succinyltransferase): Pecwa_3099.
* Crotonoyl-CoA => (S)-3-Hydroxybutanoyl-CoA. (S)-3-Hydroxybutanoyl-CoA <=> Crotonoyl-CoA + H2O (R03026, EC 4.2.1.17). Catalysed by 3-hydroxyacyl-CoA dehydrogenase / enoyl-CoA hydratase / 3-hydroxybutyryl-CoA epimerase: Pecwa_1444; 3-hydroxyacyl-CoA dehydrogenase / enoyl-CoA hydratase / 3-hydroxybutyryl-CoA epimerase / enoyl-CoA isomerase: Pecwa_4234.
* (S)-3-Hydroxybutanoyl-CoA => Acetoacetyl-CoA. (S)-3-Hydroxybutanoyl-CoA + NAD+ <=> Acetoacetyl-CoA + NADH + H+ (R01975, EC 1.1.1.35). Catalysed by 3-hydroxyacyl-CoA dehydrogenase / enoyl-CoA hydratase / 3-hydroxybutyryl-CoA epimerase: Pecwa_1444; 3-hydroxyacyl-CoA dehydrogenase / enoyl-CoA hydratase / 3-hydroxybutyryl-CoA epimerase / enoyl-CoA isomerase: Pecwa_4234.
* Acetoacetyl-CoA => Acetyl-CoA. 2 Acetyl-CoA <=> CoA + Acetoacetyl-CoA (R00238, EC 2.3.1.9). Catalysed by acetyl-CoA C-acetyltransferase: Pecwa_3171.
